One subsystem of SRR9274617.asm1 (Gibbons-Lab/2021_microbiome_course_data), a genome-scale metabolic model of an organism or community that the file does not name: 3 reactions and 2 genes.
The model file names no subsystems; reactions are grouped by the subsystem or pathway that their identifiers have in BiGG, VMH, KEGG or MetaCyc, so a group may be only a fragment of its pathway.

1. Myo Inositol 1 phosphate synthase, EC 5.5.1.4
   D-Glucose 6-phosphate => 1D-myo-Inositol 1-phosphate  (cytosol)
   Genes: k141_24_14

2. 1D-myo-inositol-3-phosphate lyase (isomerizing), EC 5.5.1.4
   D-Glucose 6-phosphate <=> 1D-myo-Inositol 3-phosphate  (cytosol)
   Genes: k141_24_14

3. 1D-myo-Inositol 3-phosphate phosphohydrolase, EC 3.1.3.25
   H2O + 1D-myo-Inositol 3-phosphate => Myo-Inositol + Phosphate  (cytosol)
   Genes: k141_26_128

Genes: k141_24_14, k141_26_128

Subsystem: Inositol phosphate metabolism